Transport, Inner Membrane in Escherichia coli str. K-12 substr. MG1655 (part 2 of 3)
Subsystem of model_WT_Acetone_iML1515 (anicetdji/metabolic-modelling), a genome-scale metabolic model of Escherichia coli str. K-12 substr. MG1655. It holds 366 reactions and 299 genes.
The model file names no subsystems; reactions are grouped by the subsystem or pathway that their identifiers have in BiGG, VMH, KEGG or MetaCyc, so a group may be only a fragment of its pathway.

reaction | equation | compartment | EC | gene rule | PMID
FMNt: FMN transporter, periplasm | FMN [cytosol] → FMN [periplasm] | several | - | yeeO [b1985] | -
FRULYSt2pp: Fructoselysine transport via proton symport (periplasm) | Fructoselysine [periplasm] + H+ [periplasm] → Fructoselysine [cytosol] + H+ [cytosol] | several | - | frlA [b3370] | -
FRUURt2rpp: D-fructuronate transport via proton symport, reversible (periplasm) | D-Fructuronate [periplasm] + H+ [periplasm] ⇌ D-Fructuronate [cytosol] + H+ [cytosol] | several | - | gntP [b4321] | -
FRUpts2pp: Fructose transport via PEP:Pyr PTS (f6p generating) (periplasm) | D-Fructose [periplasm] + Phosphoenolpyruvate [cytosol] → D-Fructose 6-phosphate [cytosol] + Pyruvate [cytosol] | several | - | manY [b1818] and manX [b1817] and ptsI [b2416] and manZ [b1819] and ptsH [b2415] | -
FRUptspp: D-fructose transport via PEP:Pyr PTS (periplasm) | D-Fructose [periplasm] + Phosphoenolpyruvate [cytosol] → D-Fructose 1-phosphate [cytosol] + Pyruvate [cytosol] | several | - | ptsH [b2415] and fruA [b2167] and fruB [b2169] and ptsI [b2416] | -
FUCtpp: L-fucose transport via proton symport (periplasm) | L-Fucose [periplasm] + H+ [periplasm] ⇌ L-Fucose [cytosol] + H+ [cytosol] | several | - | fucP [b2801] | -
FUMt2_2pp: Fumarate transport via proton symport (2 H) (periplasm) | Fumarate [periplasm] + 2 H+ [periplasm] → Fumarate [cytosol] + 2 H+ [cytosol] | several | - | dctA [b3528] | -
FUMt2_3pp: Fumarate transport via proton symport (3 H) (periplasm) | Fumarate [periplasm] + 3 H+ [periplasm] → Fumarate [cytosol] + 3 H+ [cytosol] | several | - | dcuA [b4138] or dcuB [b4123] or dcuC [b0621] | -
Ftpp: F- efflux transport | Fluoride [cytosol] → Fluoride [periplasm] | several | - | crcB [b0624] | -
G3PCabcpp: Sn-glycerol-3-phosphocholine transport via ABC system (periplasm) | ATP [cytosol] + Sn-Glycero-3-phosphocholine [periplasm] + H2O [cytosol] → ADP [cytosol] + Sn-Glycero-3-phosphocholine [cytosol] + H+ [cytosol] + Phosphate [cytosol] | several | - | ugpC [b3450] and ugpE [b3451] and ugpB [b3453] and ugpA [b3452] | -
G3PEabcpp: Sn-glycerol-3-phosphoethanolamine transport via ABC system (periplasm) | ATP [cytosol] + Sn-Glycero-3-phosphoethanolamine [periplasm] + H2O [cytosol] → ADP [cytosol] + Sn-Glycero-3-phosphoethanolamine [cytosol] + H+ [cytosol] + Phosphate [cytosol] | several | - | ugpC [b3450] and ugpE [b3451] and ugpB [b3453] and ugpA [b3452] | -
G3PGabcpp: Sn-glycerol-3-phosphoglycerol transport via ABC system (periplasm) | ATP [cytosol] + Glycerophosphoglycerol [periplasm] + H2O [cytosol] → ADP [cytosol] + Glycerophosphoglycerol [cytosol] + H+ [cytosol] + Phosphate [cytosol] | several | - | ugpC [b3450] and ugpE [b3451] and ugpB [b3453] and ugpA [b3452] | -
G3PIabcpp: Sn-glycerol-3-phosphoethanolamine transport via ABC system (periplasm) | ATP [cytosol] + Sn-Glycero-3-phospho-1-inositol [periplasm] + H2O [cytosol] → ADP [cytosol] + Sn-Glycero-3-phospho-1-inositol [cytosol] + H+ [cytosol] + Phosphate [cytosol] | several | - | ugpC [b3450] and ugpE [b3451] and ugpB [b3453] and ugpA [b3452] | -
G3PSabcpp: Sn-glycerol-3-phosphoserine transport via ABC system (periplasm) | ATP [cytosol] + Glycerophosphoserine [periplasm] + H2O [cytosol] → ADP [cytosol] + Glycerophosphoserine [cytosol] + H+ [cytosol] + Phosphate [cytosol] | several | - | ugpC [b3450] and ugpE [b3451] and ugpB [b3453] and ugpA [b3452] | -
G6Pt6_2pp: Glucose-6-phosphate transport via phosphate antiport (periplasm) | D-Glucose 6-phosphate [periplasm] + 2 Phosphate [cytosol] → D-Glucose 6-phosphate [cytosol] + 2 Phosphate [periplasm] | several | - | uhpT [b3666] | -
GALCTNLt2pp: L-galactonate transport via proton symport (periplasm) | L-Galactonate [periplasm] + H+ [periplasm] → L-Galactonate [cytosol] + H+ [cytosol] | several | - | lgoT [b4356] | -
GALCTNt2pp: D-galactonate transport via proton symport (periplasm) | D-Galactonate [periplasm] + H+ [periplasm] → D-Galactonate [cytosol] + H+ [cytosol] | several | - | dgoT [b3691] | -
GALCTt2rpp: D-galactarte transport via proton symport, reversible (periplasm) | D-Galactarate [periplasm] + H+ [periplasm] ⇌ D-Galactarate [cytosol] + H+ [cytosol] | several | - | gudP [b2789] or garP [b3127] | -
GALTptspp: Galactitol transport via PEP:Pyr PTS (periplasm) | Galactitol [periplasm] + Phosphoenolpyruvate [cytosol] → Galactitol 1-phosphate [cytosol] + Pyruvate [cytosol] | several | - | gatC [b2092] and ptsH [b2415] and gatA [b2094] and gatB [b2093] and ptsI [b2416] | -
GALURt2rpp: D-galacturonate transport via proton symport, reversible (periplasm) | D-Galacturonate [periplasm] + H+ [periplasm] ⇌ D-Galacturonate [cytosol] + H+ [cytosol] | several | - | exuT [b3093] | -
GALabcpp: D-galactose transport via ABC system (periplasm) | ATP [cytosol] + D-Galactose [periplasm] + H2O [cytosol] → ADP [cytosol] + D-Galactose [cytosol] + H+ [cytosol] + Phosphate [cytosol] | several | 3.6.3.17 | (mglC [b2148] and mglA [b2149] and mglB [b2150]) or (ytfQ [b4227] and ytfT [b4230] and ytfR [b4485] and yjfF [b4231]) | -
GALt2pp: D-galactose transport in via proton symport (periplasm) | D-Galactose [periplasm] + H+ [periplasm] → D-Galactose [cytosol] + H+ [cytosol] | several | - | galP [b2943] | -
GAM6Pt6_2pp: D-Glucosamine 6-phosphate transport via phosphate antiport (periplasm) | D-Glucosamine 6-phosphate [periplasm] + 2 Phosphate [cytosol] → D-Glucosamine 6-phosphate [cytosol] + 2 Phosphate [periplasm] | several | - | uhpT [b3666] | -
GAMptspp: D-glucosamine transport via PEP:Pyr PTS (periplasm) | D-Glucosamine [periplasm] + Phosphoenolpyruvate [cytosol] → D-Glucosamine 6-phosphate [cytosol] + Pyruvate [cytosol] | several | - | ptsH [b2415] and ptsI [b2416] and manZ [b1819] and manX [b1817] and manY [b1818] | -
GLCNt2rpp: D-gluconate transport via proton symport, reversible (periplasm) | D-Gluconate [periplasm] + H+ [periplasm] ⇌ D-Gluconate [cytosol] + H+ [cytosol] | several | - | gntP [b4321] or gntU [b4476] or gntT [b3415] or idnT [b4265] | -
GLCRt2rpp: D-glucarate transport via proton symport, reversible (periplasm) | D-Glucarate [periplasm] + H+ [periplasm] ⇌ D-Glucarate [cytosol] + H+ [cytosol] | several | - | garP [b3127] or gudP [b2789] | -
GLCURt2rpp: D-glucuronate transport via proton symport, reversible (periplasm) | D-Glucuronate [periplasm] + H+ [periplasm] ⇌ D-Glucuronate [cytosol] + H+ [cytosol] | several | - | kdgT [b3909] or exuT [b3093] | -
GLCabcpp: D-glucose transport via ABC system (periplasm) | ATP [cytosol] + D-Glucose [periplasm] + H2O [cytosol] → ADP [cytosol] + D-Glucose [cytosol] + H+ [cytosol] + Phosphate [cytosol] | several | 3.6.3.17 | mglA [b2149] and mglC [b2148] and mglB [b2150] | -
GLCptspp: D-glucose transport via PEP:Pyr PTS (periplasm) | D-Glucose [periplasm] + Phosphoenolpyruvate [cytosol] → D-Glucose 6-phosphate [cytosol] + Pyruvate [cytosol] | several | - | (malX [b1621] and ptsH [b2415] and crr [b2417] and ptsI [b2416]) or (ptsG [b1101] and ptsI [b2416] and ptsH [b2415] and crr [b2417]) or (manZ [b1819] and ptsH [b2415] and manY [b1818] and manX [b1817] and ptsI [b2416]) | -
GLCt2pp: D-glucose transport in via proton symport (periplasm) | D-Glucose [periplasm] + H+ [periplasm] → D-Glucose [cytosol] + H+ [cytosol] | several | - | galP [b2943] | -
GLNabcpp: L-glutamine transport via ABC system (periplasm) | ATP [cytosol] + L-Glutamine [periplasm] + H2O [cytosol] → ADP [cytosol] + L-Glutamine [cytosol] + H+ [cytosol] + Phosphate [cytosol] | several | 3.6.3.21 | glnH [b0811] and glnQ [b0809] and glnP [b0810] | -
GLUabcpp: L-glutamate transport via ABC system (periplasm) | ATP [cytosol] + L-Glutamate [periplasm] + H2O [cytosol] → ADP [cytosol] + L-Glutamate [cytosol] + H+ [cytosol] + Phosphate [cytosol] | several | 3.6.3.21 | gltK [b0653] and gltI [b0655] and gltJ [b0654] and gltL [b0652] | -
GLUABUTt7pp: 4-aminobutyrate/glutamate antiport (periplasm) | 4-Aminobutanoate [cytosol] + L-Glutamate [periplasm] ⇌ 4-Aminobutanoate [periplasm] + L-Glutamate [cytosol] | several | - | gadC [b1492] | -
ABUTt2pp: 4-aminobutyrate transport in via proton symport (periplasm) | 4-Aminobutanoate [periplasm] + H+ [periplasm] → 4-Aminobutanoate [cytosol] + H+ [cytosol] | several | - | gabP [b2663] | -
GLUt2rpp: L-glutamate transport via proton symport, reversible (periplasm) | L-Glutamate [periplasm] + H+ [periplasm] ⇌ L-Glutamate [cytosol] + H+ [cytosol] | several | - | gltP [b4077] | -
GLUt4pp: Na+/glutamate symport (periplasm) | L-Glutamate [periplasm] + Sodium [periplasm] → L-Glutamate [cytosol] + Sodium [cytosol] | several | - | gltS [b3653] | -
GLYALDtpp: Glyceraldehyde facilitated diffusion (periplasm) | D-Glyceraldehyde [periplasm] ⇌ D-Glyceraldehyde [cytosol] | several | - | glpF [b3927] | -
GLYC2Pabcpp: Sn-Glycerol 2-phosphate transport via ABC system (periplasm) | ATP [cytosol] + Glycerol 2-phosphate [periplasm] + H2O [cytosol] → ADP [cytosol] + Glycerol 2-phosphate [cytosol] + H+ [cytosol] + Phosphate [cytosol] | several | - | ugpC [b3450] and ugpB [b3453] and ugpE [b3451] and ugpA [b3452] | -
GLYC3Pabcpp: Sn-Glycerol 3-phosphate transport via ABC system (periplasm) | ATP [cytosol] + Glycerol 3-phosphate [periplasm] + H2O [cytosol] → ADP [cytosol] + Glycerol 3-phosphate [cytosol] + H+ [cytosol] + Phosphate [cytosol] | several | 3.6.3.20 | ugpA [b3452] and ugpE [b3451] and ugpB [b3453] and ugpC [b3450] | -
GLYC3Pt6pp: Glycerol-3-phosphate : phosphate antiporter (periplasm) | Glycerol 3-phosphate [periplasm] + Phosphate [cytosol] → Glycerol 3-phosphate [cytosol] + Phosphate [periplasm] | several | - | glpT [b2240] | -
GLYCAt2rpp: D-glycerate transport via proton symport, reversible (periplasm) | (R)-Glycerate [periplasm] + H+ [periplasm] ⇌ (R)-Glycerate [cytosol] + H+ [cytosol] | several | - | garP [b3127] or gudP [b2789] | -
GLYCLTt2rpp: Glycolate transport via proton symport, reversible (periplasm) | Glycolate [periplasm] + H+ [periplasm] ⇌ Glycolate [cytosol] + H+ [cytosol] | several | - | lldP [b3603] or glcA [b2975] | -
GLYCLTt4pp: Glycolate transport via sodium symport (periplasm) | Glycolate [periplasm] + Sodium [periplasm] → Glycolate [cytosol] + Sodium [cytosol] | several | - | actP [b4067] | -
GLYCtpp: Glycerol transport via channel (periplasm) | Glycerol [cytosol] ⇌ Glycerol [periplasm] | several | - | glpF [b3927] (can also be spontaneous) | -
GUAt2pp: Guanine transport in via proton symport (periplasm) | Guanine [periplasm] + H+ [periplasm] → Guanine [cytosol] + H+ [cytosol] | several | - | xanP [b3654] | -
GUAtpp: Guanine transport via diffusion (periplasm) | Guanine [periplasm] ⇌ Guanine [cytosol] | several | - | ghxQ [b4464] or ghxP [b4064] | -
H2Otpp: H2O transport via diffusion (periplasm) | H2O [periplasm] ⇌ H2O [cytosol] | several | - | aqpZ [b0875] (can also be spontaneous) | -
H2St1pp: H2s transport (periplasm) | Hydrogen sulfide [cytosol] → Hydrogen sulfide [periplasm] | several | - | none (spontaneous) | -
H2tpp: Hydrogen transport diffusion (periplasm) | Hydrogen [periplasm] ⇌ Hydrogen [cytosol] | several | - | none (spontaneous) | -
HCINNMt2rpp: 3-hydroxycinnamic acid transport via proton symport, reversible (periplasm) | 3-hydroxycinnamic acid [periplasm] + H+ [periplasm] ⇌ 3-hydroxycinnamic acid [cytosol] + H+ [cytosol] | several | - | mhpT [b0353] | -
HEXt2rpp: Hexanoate transport via proton symport, reversible (periplasm) | H+ [periplasm] + Hexanoate (n-C6:0) [periplasm] ⇌ H+ [cytosol] + Hexanoate (n-C6:0) [cytosol] | several | - | atoE [b2223] | -
HISabcpp: L-histidine transport via ABC system (periplasm) | ATP [cytosol] + H2O [cytosol] + L-Histidine [periplasm] → ADP [cytosol] + H+ [cytosol] + L-Histidine [cytosol] + Phosphate [cytosol] | several | 3.6.3.21 | hisM [b2307] and hisP [b2306] and hisQ [b2308] and hisJ [b2309] | -
HISt2rpp: L-histidine reversible transport via proton symport (periplasm) | H+ [periplasm] + L-Histidine [periplasm] ⇌ H+ [cytosol] + L-Histidine [cytosol] | several | - | aroP [b0112] | -
HOMt2pp: L-homoserineserine efflux via proton symport | H+ [periplasm] + L-Homoserine [cytosol] → H+ [cytosol] + L-Homoserine [periplasm] | several | - | rhtA [b0813] or rhtB [b3824] | -
HPPPNt2rpp: 3-(3-hydroxyphenyl)propionate transport via proton symport, reversible (periplasm) | 3-(3-hydroxy-phenyl)propionate [periplasm] + H+ [periplasm] ⇌ 3-(3-hydroxy-phenyl)propionate [cytosol] + H+ [cytosol] | several | - | mhpT [b0353] | -
HYXNtpp: Hypoxanthine transport (periplasm) | Hypoxanthine [periplasm] ⇌ Hypoxanthine [cytosol] | several | - | ghxP [b4064] or ghxQ [b4464] | -
IDONt2rpp: L-idonate transport via proton symport, reversible (periplasm) | H+ [periplasm] + L-Idonate [periplasm] ⇌ H+ [cytosol] + L-Idonate [cytosol] | several | 3.6.3 | idnT [b4265] | -
INOSTt4pp: Na+/myo-inositol symporter (periplasm) | Myo-Inositol [periplasm] + Sodium [periplasm] → Myo-Inositol [cytosol] + Sodium [cytosol] | several | - | yidK [b3679] | -
ISETACabcpp: Isethionate transport via ABC system (periplasm) | ATP [cytosol] + H2O [cytosol] + Isethionic acid [periplasm] → ADP [cytosol] + H+ [cytosol] + Isethionic acid [cytosol] + Phosphate [cytosol] | several | - | (tauA [b0365] and tauB [b0366] and tauC [b0367]) or (ssuB [b0933] and ssuC [b0934] and ssuA [b0936]) | -
K2L4Aabcpp: KDO(2)-lipid IV A transport via ABC system (periplasm) | ATP [cytosol] + H2O [cytosol] + KDO(2)-lipid IV(A) [cytosol] → ADP [cytosol] + H+ [cytosol] + KDO(2)-lipid IV(A) [periplasm] + Phosphate [cytosol] | several | - | msbA [b0914] | -
LALADGLUtpp: L-alanyl-D-glutamate transport in via proton symport (periplasm) | L-alanine-D-glutamate [periplasm] + H+ [periplasm] → L-alanine-D-glutamate [cytosol] + H+ [cytosol] | several | - | dtpD [b0709] or dtpA [b1634] or dtpB [b3496] or dtpC [b4130] | -
LALALGLUtpp: L-alanyl-L-glutamate transport in via proton symport (periplasm) | L-alanine-L-glutamate [periplasm] + H+ [periplasm] → L-alanine-L-glutamate [cytosol] + H+ [cytosol] | several | - | dtpA [b1634] or dtpB [b3496] or dtpC [b4130] or dtpD [b0709] | -
LIPOt2pp: Lipoate transport via proton symport (periplasm) | H+ [periplasm] + Lipoate [periplasm] → H+ [cytosol] + Lipoate [cytosol] | several | - | - | -
LYXt2pp: L-Lyxose transport via proton symport (periplasm) | H+ [periplasm] + L-Lyxose [periplasm] → H+ [cytosol] + L-Lyxose [cytosol] | several | - | rhaT [b3907] | -
L_LACt2rpp: L-lactate reversible transport via proton symport (periplasm) | H+ [periplasm] + L-Lactate [periplasm] ⇌ H+ [cytosol] + L-Lactate [cytosol] | several | - | lldP [b3603] or glcA [b2975] | -
MALDt2_2pp: D-Malate transport via proton symport (2 H) (periplasm) | 2 H+ [periplasm] + D-Malate [periplasm] → 2 H+ [cytosol] + D-Malate [cytosol] | several | - | dctA [b3528] | -
MALTHXabcpp: Maltohexaose transport via ABC system (periplasm) | ATP [cytosol] + H2O [cytosol] + Maltohexaose [periplasm] → ADP [cytosol] + H+ [cytosol] + Maltohexaose [cytosol] + Phosphate [cytosol] | several | - | malE [b4034] and malG [b4032] and malF [b4033] and malK [b4035] | -
MALTPTabcpp: Maltopentaose transport via ABC system (periplasm) | ATP [cytosol] + H2O [cytosol] + Maltopentaose [periplasm] → ADP [cytosol] + H+ [cytosol] + Maltopentaose [cytosol] + Phosphate [cytosol] | several | - | malK [b4035] and malG [b4032] and malF [b4033] and malE [b4034] | -
MALTTRabcpp: Maltotriose transport via ABC system (periplasm) | ATP [cytosol] + H2O [cytosol] + Maltotriose [periplasm] → ADP [cytosol] + H+ [cytosol] + Maltotriose [cytosol] + Phosphate [cytosol] | several | 3.6.3 | malE [b4034] and malK [b4035] and malF [b4033] and malG [b4032] | -
MALTTTRabcpp: Maltotetraose transport via ABC system (periplasm) | ATP [cytosol] + H2O [cytosol] + Maltotetraose [periplasm] → ADP [cytosol] + H+ [cytosol] + Maltotetraose [cytosol] + Phosphate [cytosol] | several | 3.6.3 | malF [b4033] and malG [b4032] and malE [b4034] and malK [b4035] | -
MALTabcpp: Maltose transport via ABC system (periplasm) | ATP [cytosol] + H2O [cytosol] + Maltose [periplasm] → ADP [cytosol] + H+ [cytosol] + Maltose [cytosol] + Phosphate [cytosol] | several | 3.6.3.19 | malF [b4033] and malK [b4035] and malG [b4032] and malE [b4034] | -
MALTptspp: Maltose transport via PEP:Pyr PTS (periplasm) | Maltose [periplasm] + Phosphoenolpyruvate [cytosol] → Maltose 6'-phosphate [cytosol] + Pyruvate [cytosol] | several | - | malX [b1621] and crr [b2417] and ptsH [b2415] and ptsI [b2416] | -
MAN6Pt6_2pp: Mannose-6-phosphate transport via phosphate antiport (periplasm) | D-Mannose 6-phosphate [periplasm] + 2 Phosphate [cytosol] → D-Mannose 6-phosphate [cytosol] + 2 Phosphate [periplasm] | several | - | uhpT [b3666] | -
MANGLYCptspp: 2-O-alpha-mannosyl-D-glycerate transport via PEP:Pyr PTS (periplasm) | 2(alpha-D-Mannosyl)-D-glycerate [periplasm] + Phosphoenolpyruvate [cytosol] → 2(alpha-D-Mannosyl-6-phosphate)-D-glycerate [cytosol] + Pyruvate [cytosol] | several | - | ptsH [b2415] and mngA [b0731] and ptsI [b2416] | -
MANptspp: D-mannose transport via PEP:Pyr PTS (periplasm) | D-Mannose [periplasm] + Phosphoenolpyruvate [cytosol] → D-Mannose 6-phosphate [cytosol] + Pyruvate [cytosol] | several | - | manZ [b1819] and manY [b1818] and manX [b1817] and ptsI [b2416] and ptsH [b2415] | -
MEOHtrpp: Methanol reversible transport via diffusion (periplasm) | Methanol [periplasm] ⇌ Methanol [cytosol] | several | - | none (spontaneous) | -
MEPNabcpp: Methylpshophonic acid abc transporter | ATP [cytosol] + H2O [cytosol] + Methylphosphonic acid [periplasm] → ADP [cytosol] + H+ [cytosol] + Methylphosphonic acid [cytosol] + Phosphate [cytosol] | several | - | phnE1 [b4104] and phnD [b4105] and phnC [b4106] | -
METDabcpp: D-methionine transport via ABC system (periplasm) | ATP [cytosol] + H2O [cytosol] + D-Methionine [periplasm] → ADP [cytosol] + H+ [cytosol] + D-Methionine [cytosol] + Phosphate [cytosol] | several | - | metI [b0198] and metN [b0199] and metQ [b0197] | -
METGLCURt2pp: 1-O-methyl-Beta-D-glucuronate transport via proton symport (periplasm) | H+ [periplasm] + 1-O-methyl-Beta-D-glucuronate [periplasm] → H+ [cytosol] + 1-O-methyl-Beta-D-glucuronate [cytosol] | several | - | uidB [b1616] | -
METSOX1abcpp: L-methionine S-oxide transport via ABC system (periplasm) | ATP [cytosol] + H2O [cytosol] + L-Methionine Sulfoxide [periplasm] → ADP [cytosol] + H+ [cytosol] + L-Methionine Sulfoxide [cytosol] + Phosphate [cytosol] | several | - | - | -
METSOX2abcpp: L-methionine R-oxide transport via ABC system (periplasm) | ATP [cytosol] + H2O [cytosol] + L-methionine-R-sulfoxide [periplasm] → ADP [cytosol] + H+ [cytosol] + L-methionine-R-sulfoxide [cytosol] + Phosphate [cytosol] | several | - | - | -
MMETt2pp: S-methylmethionine permease (periplasm) | H+ [periplasm] + S-Methyl-L-methionine [periplasm] → H+ [cytosol] + S-Methyl-L-methionine [cytosol] | several | - | mmuP [b0260] | -
MNLptspp: Mannitol transport via PEP:Pyr PTS (periplasm) | D-Mannitol [periplasm] + Phosphoenolpyruvate [cytosol] → D-Mannitol 1-phosphate [cytosol] + Pyruvate [cytosol] | several | - | (ptsH [b2415] and mtlA [b3599] and ptsI [b2416]) or (ptsH [b2415] and cmtB [b2934] and cmtA [b2933] and ptsI [b2416]) or (ptsH [b2415] and srlB [b2704] and srlA [b2702] and srlE [b2703] and ptsI [b2416]) | -
MSO3abcpp: Methanesulfonate transport via ABC system (periplasm) | ATP [cytosol] + H2O [cytosol] + Methanesulfonate [periplasm] → ADP [cytosol] + H+ [cytosol] + Methanesulfonate [cytosol] + Phosphate [cytosol] | several | - | ssuB [b0933] and ssuA [b0936] and ssuC [b0934] | -
NACtpp: Nicotinic acid uptake (periplasm) | Nicotinate [periplasm] → Nicotinate [cytosol] | several | - | - | -
NMNPtpp: NMN permease (periplasm) | NMN [periplasm] → NMN [cytosol] | several | - | pnuC [b0751] | -
NMNt7pp: NMN transport via NMN glycohydrolase (periplasm) | H2O [cytosol] + NMN [periplasm] → H+ [cytosol] + Nicotinamide [cytosol] + Alpha-D-Ribose 5-phosphate [cytosol] | several | 3.2.2.14 | - | -
OROTt2_2pp: Orotate transport via proton symport (2 H) (periplasm) | 2 H+ [periplasm] + Orotate [periplasm] → 2 H+ [cytosol] + Orotate [cytosol] | several | - | dctA [b3528] | -
PA120abcpp: Phosphatidate transport via ABC system (n-C12:0, periplasm) | ATP [cytosol] + H2O [cytosol] + 1,2-didodecanoyl-sn-glycerol 3-phosphate [cytosol] → ADP [cytosol] + H+ [cytosol] + 1,2-didodecanoyl-sn-glycerol 3-phosphate [periplasm] + Phosphate [cytosol] | several | - | msbA [b0914] | -
PA140abcpp: Phosphatidate transport via ABC system (n-C14:0, periplasm) | ATP [cytosol] + H2O [cytosol] + 1,2-ditetradecanoyl-sn-glycerol 3-phosphate [cytosol] → ADP [cytosol] + H+ [cytosol] + 1,2-ditetradecanoyl-sn-glycerol 3-phosphate [periplasm] + Phosphate [cytosol] | several | - | msbA [b0914] | -
PA141abcpp: Phosphatidate transport via ABC system (n-C14:1, periplasm) | ATP [cytosol] + H2O [cytosol] + 1,2-ditetradec-7-enoyl-sn-glycerol 3-phosphate [cytosol] → ADP [cytosol] + H+ [cytosol] + 1,2-ditetradec-7-enoyl-sn-glycerol 3-phosphate [periplasm] + Phosphate [cytosol] | several | - | msbA [b0914] | -
PA160abcpp: Phosphatidate transport via ABC system (n-C16:0, periplasm) | ATP [cytosol] + H2O [cytosol] + 1,2-dihexadecanoyl-sn-glycerol 3-phosphate [cytosol] → ADP [cytosol] + H+ [cytosol] + 1,2-dihexadecanoyl-sn-glycerol 3-phosphate [periplasm] + Phosphate [cytosol] | several | - | msbA [b0914] | -
PA161abcpp: Phosphatidate transport via ABC system (n-C16:1, periplasm) | ATP [cytosol] + H2O [cytosol] + 1,2-dihexadec-9-enoyl-sn-glycerol 3-phosphate [cytosol] → ADP [cytosol] + H+ [cytosol] + 1,2-dihexadec-9-enoyl-sn-glycerol 3-phosphate [periplasm] + Phosphate [cytosol] | several | - | msbA [b0914] | -
PA180abcpp: Phosphatidate transport via ABC system (n-C18:0, periplasm) | ATP [cytosol] + H2O [cytosol] + 1,2-dioctadecanoyl-sn-glycerol 3-phosphate [cytosol] → ADP [cytosol] + H+ [cytosol] + 1,2-dioctadecanoyl-sn-glycerol 3-phosphate [periplasm] + Phosphate [cytosol] | several | - | msbA [b0914] | -
PA181abcpp: Phosphatidate transport via ABC system (n-C18:1, periplasm) | ATP [cytosol] + H2O [cytosol] + 1,2-dioctadec-11-enoyl-sn-glycerol 3-phosphate [cytosol] → ADP [cytosol] + H+ [cytosol] + 1,2-dioctadec-11-enoyl-sn-glycerol 3-phosphate [periplasm] + Phosphate [cytosol] | several | - | msbA [b0914] | -
PACALDt2rpp: Phenylacetaldehyde reversible transport via proton symport (periplasm) | H+ [periplasm] + Phenylacetaldehyde [periplasm] ⇌ H+ [cytosol] + Phenylacetaldehyde [cytosol] | several | - | - | -
PE120abcpp: Phosphatidylethanolamine transport via ABC system (n-C12:0, periplasm) | ATP [cytosol] + H2O [cytosol] + Phosphatidylethanolamine (didodecanoyl, n-C12:0) [cytosol] → ADP [cytosol] + H+ [cytosol] + Phosphatidylethanolamine (didodecanoyl, n-C12:0) [periplasm] + Phosphate [cytosol] | several | - | msbA [b0914] | -
PE140abcpp: Phosphatidylethanolamine transport via ABC system (n-C14:0, periplasm) | ATP [cytosol] + H2O [cytosol] + Phosphatidylethanolamine (ditetradecanoyl, n-C14:0) [cytosol] → ADP [cytosol] + H+ [cytosol] + Phosphatidylethanolamine (ditetradecanoyl, n-C14:0) [periplasm] + Phosphate [cytosol] | several | - | msbA [b0914] | -
PE141abcpp: Phosphatidylethanolamine transport via ABC system (n-C14:1, periplasm) | ATP [cytosol] + H2O [cytosol] + Phosphatidylethanolamine (ditetradec-7-enoyl, n-C14:1) [cytosol] → ADP [cytosol] + H+ [cytosol] + Phosphatidylethanolamine (ditetradec-7-enoyl, n-C14:1) [periplasm] + Phosphate [cytosol] | several | - | msbA [b0914] | -
PE160abcpp: Phosphatidylethanolamine transport via ABC system (n-C16:0, periplasm) | ATP [cytosol] + H2O [cytosol] + Phosphatidylethanolamine (dihexadecanoyl, n-C16:0) [cytosol] → ADP [cytosol] + H+ [cytosol] + Phosphatidylethanolamine (dihexadecanoyl, n-C16:0) [periplasm] + Phosphate [cytosol] | several | - | msbA [b0914] | -
PE161abcpp: Phosphatidylethanolamine transport via ABC system (n-C16:1, periplasm) | ATP [cytosol] + H2O [cytosol] + Phosphatidylethanolamine (dihexadec-9enoyl, n-C16:1) [cytosol] → ADP [cytosol] + H+ [cytosol] + Phosphatidylethanolamine (dihexadec-9enoyl, n-C16:1) [periplasm] + Phosphate [cytosol] | several | - | msbA [b0914] | -
PE180abcpp: Phosphatidylethanolamine transport via ABC system (n-C18:0, periplasm) | ATP [cytosol] + H2O [cytosol] + Phosphatidylethanolamine (dioctadecanoyl, n-C18:0) [cytosol] → ADP [cytosol] + H+ [cytosol] + Phosphatidylethanolamine (dioctadecanoyl, n-C18:0) [periplasm] + Phosphate [cytosol] | several | - | msbA [b0914] | -
PE181abcpp: Phosphatidylethanolamine transport via ABC system (n-C18:1, periplasm) | ATP [cytosol] + H2O [cytosol] + Phosphatidylethanolamine (dioctadec-11-enoyl, n-C18:1) [cytosol] → ADP [cytosol] + H+ [cytosol] + Phosphatidylethanolamine (dioctadec-11-enoyl, n-C18:1) [periplasm] + Phosphate [cytosol] | several | - | msbA [b0914] | -
PG120abcpp: Phosphatidylglycerol transport via ABC system (n-C12:0, periplasm) | ATP [cytosol] + H2O [cytosol] + Phosphatidylglycerol (didodecanoyl, n-C12:0) [cytosol] → ADP [cytosol] + H+ [cytosol] + Phosphatidylglycerol (didodecanoyl, n-C12:0) [periplasm] + Phosphate [cytosol] | several | - | msbA [b0914] | -
PG140abcpp: Phosphatidylglycerol transport via ABC system (n-C14:0, periplasm) | ATP [cytosol] + H2O [cytosol] + Phosphatidylglycerol (ditetradecanoyl, n-C14:0) [cytosol] → ADP [cytosol] + H+ [cytosol] + Phosphatidylglycerol (ditetradecanoyl, n-C14:0) [periplasm] + Phosphate [cytosol] | several | - | msbA [b0914] | -
PG141abcpp: Phosphatidylglycerol transport via ABC system (n-C14:1, periplasm) | ATP [cytosol] + H2O [cytosol] + Phosphatidylglycerol (ditetradec-7-enoyl, n-C14:1) [cytosol] → ADP [cytosol] + H+ [cytosol] + Phosphatidylglycerol (ditetradec-7-enoyl, n-C14:1) [periplasm] + Phosphate [cytosol] | several | - | msbA [b0914] | -
PG160abcpp: Phosphatidylglycerol transport via ABC system (n-C16:0, periplasm) | ATP [cytosol] + H2O [cytosol] + Phosphatidylglycerol (dihexadecanoyl, n-C16:0) [cytosol] → ADP [cytosol] + H+ [cytosol] + Phosphatidylglycerol (dihexadecanoyl, n-C16:0) [periplasm] + Phosphate [cytosol] | several | - | msbA [b0914] | -
PG161abcpp: Phosphatidylglycerol transport via ABC system (n-C16:1, periplasm) | ATP [cytosol] + H2O [cytosol] + Phosphatidylglycerol (dihexadec-9-enoyl, n-C16:1) [cytosol] → ADP [cytosol] + H+ [cytosol] + Phosphatidylglycerol (dihexadec-9-enoyl, n-C16:1) [periplasm] + Phosphate [cytosol] | several | - | msbA [b0914] | -
PG180abcpp: Phosphatidylglycerol transport via ABC system (n-C18:0, periplasm) | ATP [cytosol] + H2O [cytosol] + Phosphatidylglycerol (dioctadecanoyl, n-C18:0) [cytosol] → ADP [cytosol] + H+ [cytosol] + Phosphatidylglycerol (dioctadecanoyl, n-C18:0) [periplasm] + Phosphate [cytosol] | several | - | msbA [b0914] | -
PG181abcpp: Phosphatidylglycerol transport via ABC system (n-C18:1, periplasm) | ATP [cytosol] + H2O [cytosol] + Phosphatidylglycerol (dioctadec-11-enoyl, n-C18:1) [cytosol] → ADP [cytosol] + H+ [cytosol] + Phosphatidylglycerol (dioctadec-11-enoyl, n-C18:1) [periplasm] + Phosphate [cytosol] | several | - | msbA [b0914] | -
PGP120abcpp: Phosphatidylglycerophosphate transport via ABC system (n-C12:0, periplasm) | ATP [cytosol] + H2O [cytosol] + Phosphatidylglycerophosphate (didodecanoyl, n-C12:0) [cytosol] → ADP [cytosol] + H+ [cytosol] + Phosphatidylglycerophosphate (didodecanoyl, n-C12:0) [periplasm] + Phosphate [cytosol] | several | - | msbA [b0914] | -
PGP140abcpp: Phosphatidylglycerophosphate transport via ABC system (n-C14:0, periplasm) | ATP [cytosol] + H2O [cytosol] + Phosphatidylglycerophosphate (ditetradecanoyl, n-C14:0) [cytosol] → ADP [cytosol] + H+ [cytosol] + Phosphatidylglycerophosphate (ditetradecanoyl, n-C14:0) [periplasm] + Phosphate [cytosol] | several | - | msbA [b0914] | -